AGORA2 Escherichia coli P0304816 3: Methionine and cysteine metabolism
Organism: Escherichia coli P0304816 3
20 reactions and 21 genes.

1. Methyltransferase (5MTHCYST), EC 2.1.1.-
   5 Methyltetrahydropteroyltri L glutamate + S-Adenosyl-L-homocysteine + H+ <=> S-Adenosyl-L-methionine + Tetrahydropteroyltri L glutamate  (cytosol)
   Genes: ECP03048163_RS21030
   MetaNetX MNXR29256

2. S-adenosylhomocysteine nucleosidase reversible (AHCYSNS_r), EC 3.2.2.9
   S-Adenosyl-L-homocysteine + H2O <=> Adenine + S-Ribosyl-L-homocysteine  (cytosol)
   Genes: ECP03048163_RS00620 and ECP03048163_RS00620
   MetaNetX MNXR579

3. S-ribosylhomocysteine cleavage enzyme (RHCCE), EC 4.4.1.21
   S-Ribosyl-L-homocysteine => 4,5-dihydroxy-2,3-pentanedione + L-homocysteine  (cytosol)
   Genes: ECP03048163_RS14610
   MetaNetX MNXR4623

4. Cystathionine Beta-Synthase (CYSTS), EC 4.2.1.22
   L-homocysteine + L-serine => L-cystathionine + H2O  (cytosol)
   Genes: 1116179.3.2619_5.peg or 1116179.3.2626_5.peg
   Rhea 10115; KEGG R01290; MetaNetX MNXR97019

5. cystathionine b-lyase (CYSTL), EC 4.4.1.8
   L-cystathionine + H2O => L-homocysteine + Ammonium + Pyruvate  (cytosol)
   Genes: 1116179.3.3299_18.peg
   MetaNetX MNXR93712

6. Methionine Synthase (METS), EC 2.1.1.13
   5-Methyltetrahydrofolate + L-homocysteine => H+ + L-methionine + 5,6,7,8-Tetrahydrofolate  (cytosol)
   Genes: 1116179.3.4320.peg
   Rhea 11175; KEGG R00946; MetaNetX MNXR101481

7. Methionine Adenosyltransferase (METAT), EC 2.5.1.6
   ATP + H2O + L-methionine => S-Adenosyl-L-methionine + phosphate + Diphosphate  (cytosol)
   Genes: ECP03048163_RS16365
   Rhea 21083; KEGG R00177; MetaNetX MNXR101407

8. L-methionine-S-oxide reductase, reversible (METSOXR1r), EC 1.8.4.13, 1.8.4.14
   L-Methionine Sulfoxide + Reduced thioredoxin <=> H2O + L-methionine + Oxidized thioredoxin  (cytosol)
   Genes: ECP03048163_RS23135
   MetaNetX MNXR83306

9. cysteine synthase (Thiosulfate) (CYSS3r), EC 2.5.1.47
   O-Acetyl-L-serine + Reduced thioredoxin + thiosulfate(2-) <=> Acetate + L-cysteine + H+ + Sulfite + Oxidized thioredoxin  (cytosol)
   Genes: ECP03048163_RS13370
   MetaNetX MNXR82091

10. Cysteine Desulfhydrase (CYSDS), EC 4.4.1.1
   L-cysteine + H2O => Hydrogen sulfide + Ammonium + Pyruvate  (cytosol)
   Genes: ECP03048163_RS16775
   MetaNetX MNXR82085

11. cysteine synthase (CYSS), EC 2.5.1.47
   O-Acetyl-L-serine + Hydrogen sulfide => Acetate + L-cysteine + H+  (cytosol)
   Genes: 1116179.3.2619_5.peg or 1116179.3.2626_5.peg
   MetaNetX MNXR30965

12. O-Acetyl-L-homoserine succinate-lyase (adding cysteine) (METB1), EC 2.5.1.48
   O-Acetyl-L-homoserine + L-cysteine => Acetate + L-cystathionine + H+  (cytosol)
   Genes: 1116179.3.4249.peg
   MetaNetX MNXR79604

13. O-succinylhomoserine lyase reversible (SHSL1r), EC 4.2.99.9
   L-cysteine + O-Succinyl-L-homoserine <=> L-cystathionine + H+ + Succinate  (cytosol)
   Genes: ECP03048163_RS21645
   MetaNetX MNXR15065

14. O-succinylhomoserine lyase (elimination), reversible (SHSL4r), EC 4.2.99.9
   H2O + O-Succinyl-L-homoserine <=> 2-Oxobutanoate + H+ + Ammonium + Succinate  (cytosol)
   Genes: ECP03048163_RS21645
   MetaNetX MNXR84197

15. 5 methyltetrahydropteroyltriglutamate homocysteine S methyltransferase (MTHPTGHM), EC 2.1.1.14
   5 Methyltetrahydropteroyltri L glutamate + L-homocysteine => L-methionine + Tetrahydropteroyltri L glutamate  (cytosol)
   Genes: 1116179.3.4132_18.peg
   MetaNetX MNXR7613

16. homoserine O-succinyltransferase (HSST), EC 2.3.1.46
   L-homoserine + Succinyl-CoA => CoA + O-Succinyl-L-homoserine  (cytosol)
   Genes: 1116179.3.4313.peg
   MetaNetX MNXR3051

17. RE3009C
   Phosphoadenosine phosphosulfate + Reduced thioredoxin => 2 H+ + adenosine 3,5-bismonophosphate(4-) + Sulfite + Oxidized thioredoxin  (cytosol)
   Genes: ECP03048163_RS15020 and unknown gene
   MetaNetX MNXR83571

18. Serine acetyltransferase (EC 2.3.1.30) (SERATi)
   Acetyl-CoA + L-serine => O-Acetyl-L-serine + CoA  (cytosol)
   Genes: 1116179.3.3905_1.peg
   MetaNetX MNXR4808

19. 2-keto-4-methylthiobutyrate transamination (UNK3), EC 2.6.1.5, 2.6.1.57
   2-keto-4-methylthiobutyrate + L-glutamate => 2-Oxoglutarate + L-methionine  (cytosol)
   Genes: ECP03048163_RS03015
   KEGG R07396; MetaNetX MNXR95923

20. L-Serine Ammonia-Lyase Ec:4.3.1.17 (r0060)
   L-serine => Ammonium + Pyruvate  (cytosol)
   Genes: (ECP03048163_RS17310 or ECP03048163_RS08595 or ECP03048163_RS15200) and (ECP03048163_RS15200 or ECP03048163_RS08595 or ECP03048163_RS17310)
   MetaNetX MNXR84190

Genes: ECP03048163_RS21030, ECP03048163_RS00620, ECP03048163_RS16775, 1116179.3.2619_5.peg, 1116179.3.2626_5.peg, ECP03048163_RS13370, 1116179.3.3299_18.peg, 1116179.3.4313.peg, ECP03048163_RS16365, 1116179.3.4249.peg, 1116179.3.4320.peg, ECP03048163_RS23135, 1116179.3.4132_18.peg, ECP03048163_RS15020, ECP03048163_RS14610, 1116179.3.3905_1.peg, ECP03048163_RS21645, ECP03048163_RS03015, ECP03048163_RS17310, ECP03048163_RS08595, ECP03048163_RS15200